Pathway: Ribosome - Corynebacterium diphtheriae BH8
KEGG pathway cdb03010
Organism: Corynebacterium diphtheriae BH8 (Prokaryotes > Bacteria > Actinomycetota > Corynebacterium)
Derived from the reference map by orthology, which does not show that the pathway is active here.
Class: Genetic Information Processing > Translation

Genes
  CDBH8_r001: 16S ribosomal RNA [K01977]
  CDBH8_r004: 16S ribosomal RNA [K01977]
  CDBH8_r009: 16S ribosomal RNA [K01977]
  CDBH8_r012: 16S ribosomal RNA [K01977]
  CDBH8_r015: 16S ribosomal RNA [K01977]
  CDBH8_r002: 23S ribosomal RNA [K01980]
  CDBH8_r005: 23S ribosomal RNA [K01980]
  CDBH8_r008: 23S ribosomal RNA [K01980]
  CDBH8_r011: 23S ribosomal RNA [K01980]
  CDBH8_r014: 23S ribosomal RNA [K01980]
  CDBH8_r003: 5S RNA [K01985]
  CDBH8_r006: 5S RNA [K01985]
  CDBH8_r007: 5S RNA [K01985]
  CDBH8_r010: 5S RNA [K01985]
  CDBH8_r013: 5S RNA [K01985]
  rpsA (CDBH8_1130): 30S ribosomal protein S1 [K02945]
  rpsB (CDBH8_1505): 30S ribosomal protein S2 [K02967]
  rpsC (CDBH8_0417): 30S ribosomal protein S3 [K02982]
  rpsD (CDBH8_0500): 30S ribosomal protein S4 [K02986]
  rpsE (CDBH8_0479): 30S ribosomal protein S5 [K02988]
  rpsF (CDBH8_2277): 30S ribosomal protein S6 [K02990]
  rpsG (CDBH8_0406): 30S ribosomal protein S7 [K02992]
  rpsH (CDBH8_0476): 30S ribosomal protein S8 [K02994]
  rpsI (CDBH8_0516): 30S ribosomal protein S9 [K02996]
  rpsJ (CDBH8_0410): 30S ribosomal protein S10 [K02946]
  rpsK (CDBH8_0499): 30S ribosomal protein S11 [K02948]
  rpsL (CDBH8_0405): 30S ribosomal protein S12 [K02950]
  rpsM (CDBH8_0498): 30S ribosomal protein S13 [K02952]
  rpsN (CDBH8_0807): 30S ribosomal protein S14 [K02954]
  rpsO (CDBH8_1462): 30S ribosomal protein S15 [K02956]
  rpsP (CDBH8_1519): 30S ribosomal protein S16 [K02959]
  rpsQ (CDBH8_0420): 30S ribosomal protein S17 [K02961]
  rpsR (CDBH8_0806): 30S ribosomal protein S18 [K02963]
  rpsS (CDBH8_0415): 30S ribosomal protein S19 [K02965]
  rpsT (CDBH8_1739): 30S ribosomal protein S20 [K02968]
  rplA (CDBH8_0371): 50S ribosomal protein L1 [K02863]
  rplB (CDBH8_0414): 50S ribosomal protein L2 [K02886]
  rplC (CDBH8_0411): 50S ribosomal protein L3 [K02906]
  rplD (CDBH8_0412): 50S ribosomal protein L4 [K02926]
  rplE1 (CDBH8_0426): 50S ribosomal protein L5 [K02931]
  rplF (CDBH8_0477): 50S ribosomal protein L6 [K02933]
  rplI (CDBH8_2275): 50S ribosomal protein L9 [K02939]
  rplJ (CDBH8_0372): 50S ribosomal protein L10 [K02864]
  rplK (CDBH8_0370): 50S ribosomal protein L11 [K02867]
  rplL (CDBH8_0373): 50S ribosomal protein L7/L12 [K02935]
  rplM (CDBH8_0515): 50S ribosomal protein L13 [K02871]
  rplN2 (CDBH8_0424): 50S ribosomal protein L14 [K02874]
  rplO (CDBH8_0481): 50S ribosomal protein L15 [K02876]
  rplP (CDBH8_0418): 50S ribosomal protein L16 [K02878]
  rplQ (CDBH8_0502): 50S ribosomal protein L17 [K02879]
  rplR (CDBH8_0478): 50S ribosomal protein L18 [K02881]
  rplS (CDBH8_1514): 50S ribosomal protein L19 [K02884]
  rplT (CDBH8_1144): 50S ribosomal protein L20 [K02887]
  rplU (CDBH8_1753): 50S ribosomal protein L21 [K02888]
  rplV (CDBH8_0416): 50S ribosomal protein L22 [K02890]
  rplW (CDBH8_0413): 50S ribosomal protein L23 [K02892]
  rplX2 (CDBH8_0425): 50S ribosomal protein L24 [K02895]
  rplY (CDBH8_0853): 50S ribosomal protein L25 [K02897]
  rpmA (CDBH8_1752): 50S ribosomal protein L27 [K02899]
  rpmB (CDBH8_0809): 50S ribosomal protein L28 [K02902]
  rpmC (CDBH8_0419): 50S ribosomal protein L29 [K02904]
  rpmD (CDBH8_0480): 50S ribosomal protein L30 [K02907]
  rpmE (CDBH8_0810): 50S ribosomal protein L31 [K02909]
  rpmF (CDBH8_0811): 50S ribosomal protein L32 [K02911]
  rpmG (CDBH8_0808): 50S ribosomal protein L33 [K02913]
  rpmH (CDBH8_2375): 50S ribosomal protein L34 [K02914]
  rpmI (CDBH8_1143): 50S ribosomal protein L35 [K02916]
  rpmJ (CDBH8_1840): 50S ribosomal protein L36 [K02919]
